Transport, extracellular in Corynebacterium imitans
Subsystem of KBase model GCF_000739455.1, a genome-scale metabolic model of Corynebacterium imitans. It holds 4 reactions and 3 genes.
The model file names no subsystems; reactions are grouped by the subsystem or pathway that their identifiers have in BiGG, VMH, KEGG or MetaCyc, so a group may be only a fragment of its pathway.

1. Na+/Proline-L symporter (rxn05221_c0)
   L-Proline [extracellular space] + Na+ [extracellular space] <-> L-Proline [cytosol] + Na+ [cytosol]
   Genes: CIMIT_RS04635

2. L-lactate reversible transport via proton symport (rxn05602_c0)
   H+ [extracellular space] + L-Lactate [extracellular space] <-> H+ [cytosol] + L-Lactate [cytosol]
   Genes: CIMIT_RS04775

3. phosphate transport in/out via three Na+ symporter (rxn05313_c0), EC 2.A.58.-.-
   Phosphate [extracellular space] + 3 Na+ [extracellular space] <-> Phosphate [cytosol] + 3 Na+ [cytosol]
   Genes: CIMIT_RS10565

4. calcium transport in/out via proton antiporter (rxn05514_c0), EC 2.A.19.-.-
   Ca2+ [extracellular space] + H+ [cytosol] -> Ca2+ [cytosol] + H+ [extracellular space]